Cardiolipin Biosynthesis CL(i-14:0/17:0/i-18:0/22:0) (SMP0691156)

Organism: Rattus norvegicus
Category: Metabolite Pathway / Metabolic
Propagated by homology from SMP0237538

Description
Cardiolipin (CL) is an important component of the inner mitochondrial membrane where it constitutes about 20% of the total lipid composition. It is essential for the optimal function of numerous enzymes that are involved in mitochondrial energy metabolism (Wikipedia). Cardiolipin biosynthesis occurs mainly in the mitochondria, but there also exists an alternative synthesis route for CDP-diacylglycerol that takes place in the endoplasmic reticulum. This second route may supplement this pathway. All membrane-localized enzymes are coloured dark green in the image. First, dihydroxyacetone phosphate (or glycerone phosphate) from glycolysis is used by the cytosolic enzyme glycerol-3-phosphate dehydrogenase [NAD(+)] to synthesize sn-glycerol 3-phosphate. Second, the mitochondrial outer membrane enzyme glycerol-3-phosphate acyltransferase esterifies an acyl-group to the sn-1 position of sn-glycerol 3-phosphate to form 1-acyl-sn-glycerol 3-phosphate (lysophosphatidic acid or LPA). Third, the enzyme 1-acyl-sn-glycerol-3-phosphate acyltransferase converts LPA into phosphatidic acid (PA or 1,2-diacyl-sn-glycerol 3-phosphate) by esterifying an acyl-group to the sn-2 position of the glycerol backbone. PA is then transferred to the inner mitochondrial membrane to continue cardiolipin synthesis. Fourth, magnesium-dependent phosphatidate cytidylyltransferase catalyzes the conversion of PA into CDP-diacylglycerol. Fifth, CDP-diacylglycerol--glycerol-3-phosphate 3-phosphatidyltransferase synthesizes phosphatidylglycerophosphate (PGP). Sixth, phosphatidylglycerophosphatase and protein-tyrosine phosphatase dephosphorylates PGP to form phosphatidylglycerol (PG). Last, cardiolipin synthase catalyzes the synthesis of cardiolipin by transferring a phosphatidyl group from a second CDP-diacylglycerol to PG. It requires a divalent metal cation cofactor.

References
PMID 15057822, PMID 22673903, PMID 15489334, PMID 15632090